Model Exported from COBRA Toolbox (emilpaulitz/PCM): MetaCyc:L-phenylalanine degradation III
Organism: an organism or community that the file does not name
3 reactions and 16 genes.

1. L-Phenylalanine:2-oxoglutarate aminotransferase (R00694), EC 2.6.1.1, 2.6.1.9
   alpha-Ketoglutarate, 2-Oxoglutarate + Phenylalanine <=> Glutamate + Phenylpyruvate  (chloroplast)
   Genes: LOC110898604 or LOC110911986 or LOC110923256 or lcl_NC_035434.2_prot_XP_022023098.1_2455 or lcl_NC_035445.2_prot_XP_022001100.1_2074 or lcl_NC_035445.2_prot_XP_022001101.1_2075

2. phenylpyruvate carboxy-lyase (phenylacetaldehyde-forming) (R01377), EC 4.1.1.43
   H+, proton + Phenylpyruvate => CO2, carbon dioxide + Phenylacetaldehyde  (chloroplast)
   Genes: Potri.006G102500 or Potri.017G151900 or Potri.009G073700 or Potri.016G120100 or Potri.011G064000 or Potri.T102400 or Potri.T143400 or Potri.004G054100
   Note: Evidence and GPR from Uniprot or BRENDA

3. phenylethylalcohol:NAD+ oxidoreductase (R02611), EC 1.1.1.90
   NAD+ + Phenylethyl alcohol <=> NADH + H+, proton + Phenylacetaldehyde  (chloroplast)
   Genes: lcl_NC_035442.2_prot_XP_021990467.1_4166 or lcl_NC_035449.2_prot_XP_022025737.1_362
   Note: Evidence and GPR from Uniprot or BRENDA